Cardiolipin Biosynthesis CL(15:0/15:0/18:3(9Z,12Z,15Z)/20:4(8Z,11Z,14Z,17Z)) (SMP0097745, PW098768)

Organism: Drosophila melanogaster
Category: Metabolite Pathway / Metabolic

Summary:
Cardiolipin (CL) is an important component of the inner mitochondrial membrane where it constitutes about 20% of the total lipid composition. It is essential for the optimal function of numerous enzymes that are involved in mitochondrial energy metabolism (Wikipedia). Cardiolipin biosynthesis occurs mainly in the mitochondria, but there also exists an alternative synthesis route for CDP-diacylglycerol that takes place in the endoplasmic reticulum. This second route may supplement this pathway. All membrane-localized enzymes are coloured dark green in the image. First, dihydroxyacetone phosphate (or glycerone phosphate) from glycolysis is used by the cytosolic enzyme glycerol-3-phosphate dehydrogenase [NAD(+)] to synthesize sn-glycerol 3-phosphate. Second, the mitochondrial outer membrane enzyme glycerol-3-phosphate acyltransferase esterifies an acyl-group to the sn-1 position of sn-glycerol 3-phosphate to form 1-acyl-sn-glycerol 3-phosphate (lysophosphatidic acid or LPA). Third, the enzyme 1-acyl-sn-glycerol-3-phosphate acyltransferase converts LPA into phosphatidic acid (PA or 1,2-diacyl-sn-glycerol 3-phosphate) by esterifying an acyl-group to the sn-2 position of the glycerol backbone. PA is then transferred to the inner mitochondrial membrane to continue cardiolipin synthesis. Fourth, magnesium-dependent phosphatidate cytidylyltransferase catalyzes the conversion of PA into CDP-diacylglycerol. Fifth, CDP-diacylglycerol--glycerol-3-phosphate 3-phosphatidyltransferase synthesizes phosphatidylglycerophosphate (PGP). Sixth, phosphatidylglycerophosphatase and protein-tyrosine phosphatase dephosphorylates PGP to form phosphatidylglycerol (PG). Last, cardiolipin synthase catalyzes the synthesis of cardiolipin by transferring a phosphatidyl group from a second CDP-diacylglycerol to PG. It requires a divalent metal cation cofactor.

Proteins:
Phosphatidate cytidylyltransferase (CdsA-RA, B6IDT4); BcDNA.GH07066 (mino, Q9Y137); 1-acyl-sn-glycerol-3-phosphate acyltransferase (Agpat1, Q9VYJ4); Glycerol-3-phosphate dehydrogenase [NAD(+)], cytoplasmic (Gpdh, Q9VML0); CDP-diacylglycerol--glycerol-3-phosphate 3-phosphatidyltransferase (PL D, Q9VE36); Phosphatidylglycerophosphatase and protein-tyrosine phosphatase 1 (PTPMT1, Q9VCI6); Probable cardiolipin synthase (CMP-forming) (CLS, Q9VBN4)

Metabolites:
CDP-DG(15:0/15:0); CDP-DG(18:3(9Z,12Z,15Z)/20:4(8Z,11Z,14Z,17Z)); CL(15:0/15:0/18:3(9Z,12Z,15Z)/20:4(8Z,11Z,14Z,17Z)); Coenzyme A; Cytidine monophosphate; Cytidine triphosphate; Dihydroxyacetone phosphate; Glycerol 3-phosphate; Hydrogen Ion; LPA(15:0/0:0); NAD; NADH; PA(15:0/15:0); PG(15:0/15:0); PGP(15:0/15:0); Pentadecanoyl-CoA; Phosphate; Pyrophosphate; Water

Steps:
1. NADH + Dihydroxyacetone phosphate + Hydrogen Ion => NAD + Glycerol 3-phosphate; enzyme: Glycerol-3-phosphate dehydrogenase [NAD(+)], cytoplasmic (Gpdh)
2. Pentadecanoyl-CoA + Glycerol 3-phosphate => Coenzyme A + LPA(15:0/0:0); enzyme: BcDNA.GH07066 (mino)
3. Pentadecanoyl-CoA + LPA(15:0/0:0) => Coenzyme A + PA(15:0/15:0); enzyme: 1-acyl-sn-glycerol-3-phosphate acyltransferase (Agpat1)
4. Transport: PA(15:0/15:0) [Mitochondrial Outer Membrane] => PA(15:0/15:0) [Mitochondrial Inner Membrane]
5. Cytidine triphosphate + PA(15:0/15:0) => CDP-DG(15:0/15:0) + Pyrophosphate; enzyme: Phosphatidate cytidylyltransferase (CdsA-RA); EC 2.7.7.41
6. CDP-DG(15:0/15:0) + Glycerol 3-phosphate => Cytidine monophosphate + PGP(15:0/15:0); enzyme: CDP-diacylglycerol--glycerol-3-phosphate 3-phosphatidyltransferase (PL D); EC 2.7.8.5
7. Water + PGP(15:0/15:0) => PG(15:0/15:0) + Phosphate; enzyme: Phosphatidylglycerophosphatase and protein-tyrosine phosphatase 1 (PTPMT1)
8. CDP-DG(18:3(9Z,12Z,15Z)/20:4(8Z,11Z,14Z,17Z)) + PG(15:0/15:0) => Cytidine monophosphate + CL(15:0/15:0/18:3(9Z,12Z,15Z)/20:4(8Z,11Z,14Z,17Z)); enzyme: Probable cardiolipin synthase (CMP-forming) (CLS)

Linked pathways:
Glycolysis via Dihydroxyacetone phosphate

References:
PMID 21676256, PMID 22409430, PMID 21985965, PMID 10731132, PMID 12537568, PMID 12537572